Escherichia coli str. K-12 substr. MG1655after shrinking model's content (Porthmeus/MeMoMe), a genome-scale metabolic model of Escherichia coli str. K-12 substr. MG1655: subsystems with one or two reactions

- Adenosine + Water -> Adenine + D-ribose in the cytoplasm. adenosine hydrolase (EC 3.2.2.8), encoded by 511145.12.peg.2247 or 511145.12.peg.27 or 511145.12.peg.682.
Subsystem: Purine catabolism

- Adenine + 5-Phospho-alpha-D-ribose 1-diphosphate -> AMP + Diphosphate in the cytoplasm. Adenine Phosphoribosyltransferase (EC 2.4.2.7, 2.4.2.8), encoded by 511145.12.peg.489.
Subsystem: Nucleotide salvage pathway

- N6-(1,2-Dicarboxyethyl)-AMP <-> AMP + Fumarate in the cytoplasm. adenylsuccinate lyase (EC 4.3.2.2), encoded by 511145.12.peg.1178.
Subsystem: Purine synthesis

- 2-acetamido-5-oxopentanoate + Nicotinamide adenine dinucleotide phosphate + hydrogenphosphate <-> N-acetyl-L-gamma-glutamyl phosphate(3-) + proton + Nicotinamide adenine dinucleotide phosphate - reduced in the cytoplasm. N-acetyl-g-glutamyl-phosphate reductase (EC 1.2.1.38), encoded by 511145.12.peg.4079.
- Carbamoyl phosphate + Ornithine <-> L-citrulline + proton + hydrogenphosphate in the cytoplasm. ornithine carbamoyltransferase (EC 2.1.3.3), encoded by 511145.12.peg.277 or 511145.12.peg.4384.
Subsystem: Urea cycle

- 2-Oxoglutarate + L-alanine <-> L-glutamate(1-) + pyruvate in the cytoplasm. L-Alanine Transaminase (EC 2.6.1.2), encoded by 511145.12.peg.2384.
- L-glutamate(1-) + Water + Nicotinamide adenine dinucleotide phosphate <-> 2-Oxoglutarate + proton + Nicotinamide adenine dinucleotide phosphate - reduced + Ammonium in the cytoplasm. glutamate dehydrogenase (NADP) (EC 1.4.1.4), encoded by 511145.12.peg.1834.
Subsystem: Glutamate metabolism

- Formate + Nicotinamide adenine dinucleotide -> carbon dioxide + Nicotinamide adenine dinucleotide - reduced in the cytoplasm. Formate Dehydrogenase (EC 1.2.1.2), encoded by (511145.12.peg.1540 and 511145.12.peg.1541 and 511145.12.peg.1542) or 511145.12.peg.1568 or (511145.12.peg.4006 and 511145.12.peg.4007 and 511145.12.peg.4008 and 511145.12.peg.4010).
Subsystem: Glyoxylate and dicarboxylate metabolism

- 3 Oxidized ferredoxin + 3 Water + Hydrogen sulfide <-> 3 Reduced ferredoxin + 2 proton + Sulfite in the cytoplasm. Sulfite reductase (ferredoxin) (EC 1.8.7.1), encoded by 511145.12.peg.2861 and 511145.12.peg.2862.
- proton + Nicotinamide adenine dinucleotide phosphate - reduced + Oxidized thioredoxin <-> Nicotinamide adenine dinucleotide phosphate + Reduced thioredoxin in the cytoplasm. Thioredoxin reductase (EC 1.8.1.9), encoded by 511145.12.peg.917.
Subsystem: Sulfur metabolism

- Glycogen + proton + hydrogenphosphate <-> D-Glucose 1-phosphate + glycogen(n-1) in the cytoplasm. Glycogen phosphorylase (EC 2.4.1.1), encoded by 511145.12.peg.3513 or 511145.12.peg.3525.
- ADP alpha-D-glucoside(2-) + glycogen(n-1) <-> ADP + Glycogen in the cytoplasm. Glycogen synthase ADPGlc (EC 2.4.1.21), encoded by 511145.12.peg.3526.
Subsystem: Starch and sucrose metabolism

- Water + NMN -> hydrogenphosphate + N-Ribosylnicotinamide in the cytoplasm. 5-Nucleotidase (dTMP) (EC 3.1.3.35, 3.1.3.5, 3.1.3.89), encoded by 511145.12.peg.4176 or 511145.12.peg.500.
Subsystem: Vitamin B2 metabolism